O-Antigen nucleotide sugar biosynthesis - Rickettsia conorii subsp. heilongjiangensis
KEGG pathway rhe00541
Organism: Rickettsia conorii subsp. heilongjiangensis (Prokaryotes > Bacteria > Alphaproteobacteria > Rickettsia)
Genes are placed on KEGG's reference pathway by orthology. The organism may not use every step.
Only part of this genome's gene assignments is listed here.
Class: Metabolism > Glycan biosynthesis and metabolism

CMP-KDO biosynthesis, ribulose-5P => CMP-KDO (module M00063, partly present)
1. D-Ribulose 5-phosphate <=> D-Arabinose 5-phosphate. D-Arabinose 5-phosphate <=> D-Ribulose 5-phosphate (R01530, EC 5.3.1.13). Catalysed by arabinose-5-phosphate isomerase: Rh054_03720.
2. D-Arabinose 5-phosphate => 3-Deoxy-D-manno-octulosonate 8-phosphate. 3-Deoxy-D-manno-octulosonate 8-phosphate + Orthophosphate <=> Phosphoenolpyruvate + D-Arabinose 5-phosphate + H2O (R03254, EC 2.5.1.55). Catalysed by 2-dehydro-3-deoxyphosphooctonate aldolase (KDO 8-P synthase): Rh054_00550.
3. 3-Deoxy-D-manno-octulosonate 8-phosphate => 3-Deoxy-D-manno-octulosonate. Reaction R03350.
4. 3-Deoxy-D-manno-octulosonate => CMP-3-deoxy-D-manno-octulosonate. CTP + 3-Deoxy-D-manno-octulosonate <=> Diphosphate + CMP-3-deoxy-D-manno-octulosonate (R03351, EC 2.7.7.38). Catalysed by 3-deoxy-manno-octulosonate cytidylyltransferase (CMP-KDO synthetase): Rh054_02985.

Further reactions
  UDP-glucose => UDP-glucuronate. UDP-glucose + H2O + 2 NAD+ <=> UDP-glucuronate + 2 NADH + 2 H+ (R00286, EC 1.1.1.22). Catalysed by UDPglucose 6-dehydrogenase: Rh054_06610.
  dTDP-4-dehydro-beta-L-rhamnose => dTDP-L-rhamnose. dTDP-L-rhamnose + NADP+ <=> dTDP-4-dehydro-beta-L-rhamnose + NADPH + H+ (R02777, EC 1.1.1.133). Catalysed by dTDP-4-dehydrorhamnose reductase: Rh054_02630.
  UDP-N-acetyl-alpha-D-glucosamine <=> UDP-N-acetyl-D-mannosamine (R00420, EC 5.1.3.14). Catalysed by UDP-N-acetylglucosamine 2-epimerase (non-hydrolysing): Rh054_02640.
  D-Mannose 1-phosphate <=> GDP-mannose. GTP + D-Mannose 1-phosphate <=> Diphosphate + GDP-mannose (R00885, EC 2.7.7.13). Catalysed by mannose-1-phosphate guanylyltransferase: Rh054_05740.
  N-Acetyl-alpha-D-glucosamine 1-phosphate => UDP-N-acetyl-alpha-D-glucosamine. UTP + N-Acetyl-alpha-D-glucosamine 1-phosphate <=> Diphosphate + UDP-N-acetyl-alpha-D-glucosamine (R00416, EC 2.7.7.23). Catalysed by UDP-N-acetylglucosamine pyrophosphorylase: Rh054_04025.
